One subsystem of Gut microbiome atlas model msp_0844c, a genome-scale metabolic model of Campylobacter concisus 2 (metagenomic species pangenome msp_0844c): 13 reactions.
The model file names no subsystems; reactions are grouped by the subsystem or pathway that their identifiers have in BiGG, VMH, KEGG or MetaCyc, so a group may be only a fragment of its pathway.

1. L-Glutamate:NAD+ oxidoreductase (deaminating), EC 1.4.1.2, 1.4.1.3, 1.4.1.4
   NADH + NH3 + 2-Oxoglutarate + H+ -> H2O + NAD + L-Glutamate  (cytosol)

2. L-Glutamate:ammonia ligase (ADP-forming), EC 6.3.1.2
   ATP + NH3 + L-Glutamate -> ADP + Phosphate + L-Glutamine + H+  (cytosol)

3. L-Glutamine amidohydrolase, EC 3.5.1.2, 3.5.1.38, 6.3.5.5
   H2O + L-Glutamine -> NH3 + L-Glutamate  (cytosol)

4. L-Alanine:2-oxoglutarate aminotransferase, EC 2.6.1.2
   2-Oxoglutarate + L-Alanine <-> Pyruvate + L-Glutamate  (cytosol)

5. L-Aspartate:2-oxoglutarate aminotransferase, EC 2.6.1.1
   2-Oxoglutarate + L-Aspartate <-> L-Glutamate + Oxaloacetate  (cytosol)

6. L-Glutamine:D-fructose-6-phosphate aminotransferase (hexose, EC 2.6.1.16
   L-Glutamine + D-fructose-6-phosphate -> L-Glutamate + D-Glucosamine phosphate  (cytosol)

7. L-Glutamate:NADP+ oxidoreductase (deaminating), EC 1.4.1.3, 1.4.1.4
   NADPH + NH3 + 2-Oxoglutarate + H+ -> H2O + NADP + L-Glutamate  (cytosol)

8. L-Aspartate:ammonia ligase (AMP-forming), EC 6.3.1.1
   ATP + NH3 + L-Aspartate -> PPi + AMP + L-Asparagine  (cytosol)

9. L-Asparagine amidohydrolase, EC 3.5.1.1, 3.5.1.38
   H2O + L-Asparagine -> NH3 + L-Aspartate  (cytosol)

10. L-Aspartate ammonia-lyase, EC 3.5.1.38, 4.3.1.1
   L-Aspartate -> NH3 + Fumarate  (cytosol)

11. L-Aspartate racemase, EC 5.1.1.13
   L-Aspartate <-> D-Aspartate  (cytosol)

12. L-Citrulline:L-aspartate ligase (AMP-forming), EC 6.3.4.5
   ATP + L-Aspartate + Citrulline <-> PPi + AMP + L-Argininosuccinate  (cytosol)

13. N-(L-Argininosuccinate) arginie-lyase, EC 4.3.2.1
   L-Argininosuccinate -> L-Arginine + Fumarate  (cytosol)

Subsystem: Alanine, aspartate and glutamate metabolism